# Cardiolipin Biosynthesis CL(20:3(11Z,14Z,17Z)/16:1(9Z)/20:3(11Z,14Z,17Z)/14:0) (SMP0236296)

Organism: Homo sapiens
Category: Metabolite Pathway / Metabolic

## Reactions among these elements
1. Dihydroxyacetone phosphate + NADH => Glycerol 3-phosphate + NAD; catalysed by Glycerol-3-phosphate dehydrogenase [NAD(+)], cytoplasmic (GPD1)

## Proteins
Glycerol-3-phosphate dehydrogenase [NAD(+)], cytoplasmic (GPD1, P21695); 1-Acyl-sn-glycerol-3-phosphate acyltransferase epsilon (AGPAT5, Q9NUQ2); Phosphatidate cytidylyltransferase 2 (CDS2, O95674); CDP-diacylglycerol--glycerol-3-phosphate 3-phosphatidyltransferase, mitochondrial (PGS1, Q32NB8); Phosphatidylglycerophosphatase and protein-tyrosine phosphatase 1 (PTPMT1, Q8WUK0); Cardiolipin synthase (CRLS1, Q9UJA2); Glycerol-3-phosphate acyltransferase

## Genes in the diagram
GPAM

## Metabolites
Coenzyme A; Cytidine monophosphate; Cytidine triphosphate; Dihydroxyacetone phosphate; Eicosatrienoyl-CoA; Glycerol 3-phosphate; Hydrogen Ion; NAD; NADH; Palmitoleyl-CoA; PG(16:0/16:0); Phosphate; Pyrophosphate; Water

## Summary
Cardiolipin (CL) is an important component of the inner mitochondrial membrane where it constitutes about 20% of the total lipid composition. It is essential for the optimal function of numerous enzymes that are involved in mitochondrial energy metabolism (Wikipedia). Cardiolipin biosynthesis occurs mainly in the mitochondria, but there also exists an alternative synthesis route for CDP-diacylglycerol that takes place in the endoplasmic reticulum. This second route may supplement this pathway. All membrane-localized enzymes are coloured dark green in the image. First, dihydroxyacetone phosphate (or glycerone phosphate) from glycolysis is used by the cytosolic enzyme glycerol-3-phosphate dehydrogenase [NAD(+)] to synthesize sn-glycerol 3-phosphate. Second, the mitochondrial outer membrane enzyme glycerol-3-phosphate acyltransferase esterifies an acyl-group to the sn-1 position of sn-glycerol 3-phosphate to form 1-acyl-sn-glycerol 3-phosphate (lysophosphatidic acid or LPA). Third, the enzyme 1-acyl-sn-glycerol-3-phosphate acyltransferase converts LPA into phosphatidic acid (PA or 1,2-diacyl-sn-glycerol 3-phosphate) by esterifying an acyl-group to the sn-2 position of the glycerol backbone. PA is then transferred to the inner mitochondrial membrane to continue cardiolipin synthesis. Fourth, magnesium-dependent phosphatidate cytidylyltransferase catalyzes the conversion of PA into CDP-diacylglycerol. Fifth, CDP-diacylglycerol--glycerol-3-phosphate 3-phosphatidyltransferase synthesizes phosphatidylglycerophosphate (PGP). Sixth, phosphatidylglycerophosphatase and protein-tyrosine phosphatase dephosphorylates PGP to form phosphatidylglycerol (PG). Last, cardiolipin synthase catalyzes the synthesis of cardiolipin by transferring a phosphatidyl group from a second CDP-diacylglycerol to PG. It requires a divalent metal cation cofactor.

## References
PMID 16678169, PMID 21173190, PMID 22409430, PMID 18238778, PMID 16460752, PMID 24549054, PMID 7772607, PMID 14702039, PMID 17974005